One subsystem of AGORA2 Staphylococcus aureus subsp aureus 21209, a genome-scale metabolic model of Staphylococcus aureus subsp aureus 21209, version 2.01: 5 reactions and 5 genes.

1. acetolactate decarboxylase, EC 4.1.1.5
   (S)-2-Acetolactate + H+ => (R)-Acetoin + CO2  (cytosol)
   Genes: SA21209_RS13700 or SA21209_RS11335
   MetaNetX MNXR79588

2. acetoin dehydrogenase complex, EC 2.3.1.190
   (R)-Acetoin + CoA + NAD+ <=> Acetaldehyde + Acetyl-CoA + H+ + NADH  (cytosol)
   MetaNetX MNXR9077

3. R R butanediol dehydrogenase, EC 1.1.1.4
   R R 2 3 Butanediol + NAD+ <=> (R)-Acetoin + H+ + NADH  (cytosol)
   Genes: SA21209_RS08470
   MetaNetX MNXR79587

4. acyl-CoA dehydrogenase (butanoyl-CoA), EC 1.3.8.1
   crotonoyl-CoA(4-) + H+ + NADH <=> Butanoyl-CoA + NAD+  (cytosol)
   Genes: SA21209_RS18025 or SA21209_RS09845
   MetaNetX MNXR410

5. acyl-CoA dehydrogenase (hexanoyl-CoA), EC 1.3.8.1
   H+ + trans-Hex-2-enoyl-CoA + NADH <=> Hexanoyl-CoA (n-C6:0CoA) + NAD+  (cytosol)
   Genes: SA21209_RS18025 or SA21209_RS09845
   MetaNetX MNXR413

Subsystem: Butanoate metabolism